Pathway: Propanoate metabolism - Sinorhizobium meliloti RMO17
KEGG pathway smer00640
Organism: Sinorhizobium meliloti RMO17 (Prokaryotes > Bacteria > Alphaproteobacteria > Sinorhizobium)
Derived from the reference map by orthology, which does not show that the pathway is active here.
Class: Metabolism > Carbohydrate metabolism

Propanoyl-CoA metabolism, propanoyl-CoA => succinyl-CoA (module M00741, complete in this genome)
(1) Propanoyl-CoA => (S)-Methylmalonyl-CoA. ATP + Propanoyl-CoA + HCO3- <=> ADP + Orthophosphate + (S)-Methylmalonyl-CoA (R01859, EC 6.4.1.3). Catalysed by propionyl-CoA carboxylase alpha subunit: DU99_26295; propionyl-CoA carboxylase beta subunit: DU99_26300.
(2) (S)-Methylmalonyl-CoA <=> (R)-Methylmalonyl-CoA. (R)-Methylmalonyl-CoA <=> (S)-Methylmalonyl-CoA (R02765, EC 5.1.99.1). Catalysed by methylmalonyl-CoA/ethylmalonyl-CoA epimerase: DU99_06680.
(3) (R)-Methylmalonyl-CoA <=> Succinyl-CoA (R00833, EC 5.4.99.2). Catalysed by methylmalonyl-CoA mutase: DU99_26290.

Further reactions
* Propenoyl-CoA <=> 3-Hydroxypropionyl-CoA. 3-Hydroxypropionyl-CoA <=> Propenoyl-CoA + H2O (R03045, EC 4.2.1.17). Catalysed by enoyl-CoA hydratase: DU99_01965; 3-hydroxyacyl-CoA dehydrogenase / enoyl-CoA hydratase / 3-hydroxybutyryl-CoA epimerase: DU99_02810.
* 3-Oxopropanoate => Acetyl-CoA. 3-Oxopropanoate + CoA + NAD+ <=> Acetyl-CoA + CO2 + NADH + H+ (R00705, EC 1.2.1.18, 1.2.1.27). Catalysed by malonate-semialdehyde dehydrogenase (acetylating) / methylmalonate-semialdehyde dehydrogenase: DU99_03725.
* 3-Oxopropanoate => Acetyl-CoA. 3-Oxopropanoate + CoA + NADP+ <=> Acetyl-CoA + CO2 + NADPH + H+ (R00706, EC 1.2.1.18). Catalysed by malonate-semialdehyde dehydrogenase (acetylating) / methylmalonate-semialdehyde dehydrogenase: DU99_03725.
* (Z)-But-2-ene-1,2,3-tricarboxylate <=> (2S,3R)-3-Hydroxybutane-1,2,3-tricarboxylate. (2S,3R)-3-Hydroxybutane-1,2,3-tricarboxylate <=> (Z)-But-2-ene-1,2,3-tricarboxylate + H2O (R04425, EC 4.2.1.99). Catalysed by aconitate hydratase A / 2-methylisocitrate dehydratase: DU99_17435.
* (2S,3R)-3-Hydroxybutane-1,2,3-tricarboxylate <=> Succinate. (2S,3R)-3-Hydroxybutane-1,2,3-tricarboxylate <=> Pyruvate + Succinate (R00409, EC 4.1.3.30). Catalysed by isocitrate/methylisocitrate lyase: DU99_03645.
* Propanoyl-CoA <=> Propionyladenylate. Propionyladenylate + CoA <=> AMP + Propanoyl-CoA (R00926, EC 6.2.1.1, 6.2.1.17). Catalysed by acetyl-CoA synthetase: DU99_14605, DU99_17910; propionyl-CoA synthetase: prpE (DU99_17920).
* Propionyladenylate <=> Propanoate. ATP + Propanoate <=> Diphosphate + Propionyladenylate (R01354, EC 6.2.1.1, 6.2.1.17). Catalysed by acetyl-CoA synthetase: DU99_14605, DU99_17910; propionyl-CoA synthetase: prpE.
* Propanoyl phosphate <=> Propanoyl-CoA. Propanoyl-CoA + Orthophosphate <=> Propanoyl phosphate + CoA (R00921, EC 2.3.1.8). Catalysed by phosphate acetyltransferase: DU99_20210, DU99_24210, DU99_28575.
* Thiamin diphosphate + 2-Oxobutanoate => 2-(alpha-Hydroxypropyl)thiamine diphosphate. 2-Oxobutanoate + Thiamin diphosphate <=> 2-(alpha-Hydroxypropyl)thiamine diphosphate + CO2 (R10996, EC 1.2.4.4). Catalysed by 2-oxoisovalerate dehydrogenase E1 component subunit alpha: DU99_16160; 2-oxoisovalerate dehydrogenase E1 component subunit beta: DU99_16165; 2-oxoisovalerate dehydrogenase E1 component: DU99_25595.
* 2-(alpha-Hydroxypropyl)thiamine diphosphate + Enzyme N6-(lipoyl)lysine <=> Enzyme N6-(S-propyldihydrolipoyl)lysine + Thiamin diphosphate (R10997, EC 1.2.4.4). Catalysed by 2-oxoisovalerate dehydrogenase E1 component subunit alpha: DU99_16160; 2-oxoisovalerate dehydrogenase E1 component subunit beta: DU99_16165; 2-oxoisovalerate dehydrogenase E1 component: DU99_25595.
* Enzyme N6-(S-propyldihydrolipoyl)lysine => Enzyme N6-(dihydrolipoyl)lysine + Propanoyl-CoA. Propanoyl-CoA + Enzyme N6-(dihydrolipoyl)lysine <=> CoA + Enzyme N6-(S-propyldihydrolipoyl)lysine (R10998, EC 2.3.1.168). Catalysed by 2-oxoisovalerate dehydrogenase E2 component (dihydrolipoyl transacylase): DU99_16170.
* Enzyme N6-(dihydrolipoyl)lysine => Enzyme N6-(lipoyl)lysine. Enzyme N6-(dihydrolipoyl)lysine + NAD+ <=> Enzyme N6-(lipoyl)lysine + NADH + H+ (R07618, EC 1.8.1.4). Catalysed by dihydrolipoyl dehydrogenase: DU99_07600, DU99_16175, DU99_16790.
* Propanoate <=> Propanoyl-CoA. Acetyl-CoA + Propanoate <=> Acetate + Propanoyl-CoA (R00928, EC 2.8.3.1). Catalysed by propionate CoA-transferase: DU99_17795, DU99_22165.
* Propanoate <=> Propanoyl phosphate. ATP + Propanoate <=> ADP + Propanoyl phosphate (R01353, EC 2.7.2.1). Catalysed by acetate kinase: DU99_24205, DU99_29150.
* 3-Oxopropanoate <=> beta-Alanine. L-Alanine + 3-Oxopropanoate <=> Pyruvate + beta-Alanine (R00907, EC 2.6.1.18). Catalysed by beta-alanine--pyruvate transaminase: DU99_13405, DU99_17740.
* beta-Alanine <=> 3-Oxopropanoate. beta-Alanine + 2-Oxoglutarate <=> 3-Oxopropanoate + L-Glutamate (R00908, EC 2.6.1.19). Catalysed by 4-aminobutyrate aminotransferase: DU99_29140.
* Acetyl-CoA => Malonyl-CoA. ATP + Acetyl-CoA + HCO3- <=> ADP + Orthophosphate + Malonyl-CoA (R00742, EC 6.4.1.2). Catalysed by acetyl-CoA carboxylase, biotin carboxylase subunit: DU99_06875; acetyl-CoA carboxylase carboxyl transferase subunit alpha: DU99_14875; acetyl-CoA carboxylase carboxyl transferase subunit beta: DU99_00145; acetyl-CoA carboxylase biotin carboxyl carrier protein: DU99_06880.
* Malonyl-CoA => Acetyl-CoA. Malonyl-CoA <=> Acetyl-CoA + CO2 (R00233, EC 4.1.1.9). Catalysed by malonyl-CoA decarboxylase: DU99_25020.
* (S)-Methylmalonate semialdehyde => Propanoyl-CoA. (S)-Methylmalonate semialdehyde + CoA + NAD+ <=> Propanoyl-CoA + CO2 + NADH + H+ (R00935, EC 1.2.1.27). Catalysed by malonate-semialdehyde dehydrogenase (acetylating) / methylmalonate-semialdehyde dehydrogenase: DU99_03725.
* Succinate <=> Succinyl-CoA. ATP + Succinate + CoA <=> ADP + Orthophosphate + Succinyl-CoA (R00405, EC 6.2.1.5). Catalysed by succinyl-CoA synthetase alpha subunit: DU99_16820; succinyl-CoA synthetase beta subunit: sucC (DU99_16825).
* Glycerone phosphate => Methylglyoxal. Glycerone phosphate <=> Methylglyoxal + Orthophosphate (R01016, EC 4.2.3.3). Catalysed by methylglyoxal synthase: DU99_00825.
* Hydroxyacetone => Propane-1,2-diol. Propane-1,2-diol + NAD+ <=> Hydroxyacetone + NADH + H+ (R10717, EC 1.1.1.6). Catalysed by glycerol dehydrogenase: DU99_14160.
* Methylglyoxal => Hydroxyacetone. Methylglyoxal + NADH + H+ <=> Hydroxyacetone + NAD+ (R10718, EC 1.1.1.-). Catalysed by methylglyoxal reductase: DU99_30810.
* (S)-Lactaldehyde <=> Methylglyoxal. (S)-Lactaldehyde + NAD+ <=> Methylglyoxal + NADH + H+ (R10715, EC 1.1.1.6). Catalysed by glycerol dehydrogenase: DU99_14160.
* (S)-Lactate <=> Lactoyl-CoA. Lactoyl-CoA + Propanoate <=> (S)-Lactate + Propanoyl-CoA (R01449, EC 2.8.3.1). Catalysed by propionate CoA-transferase: DU99_17795, DU99_22165.

Other genes on the map
* DU99_14350: aminotransferase [K29020; EC 5.1.1.15]

Modules complete in this genome
* Propanoyl-CoA metabolism, propanoyl-CoA => succinyl-CoA (M00741)
